Transport, chloroplast in an organism or community that the file does not name
Subsystem of iLB1025_tmp (combogenomics/SyntheticMicrobialLoop), a genome-scale metabolic model of an organism or community that the file does not name. It holds 64 reactions and 17 genes.
The model file names no subsystems; reactions are grouped by the subsystem or pathway that their identifiers have in BiGG, VMH, KEGG or MetaCyc, so a group may be only a fragment of its pathway.

reaction | equation | compartment | EC | gene rule | PMID
Photon transport, chloroplast | Photon [cytoplasm] => Photon [chloroplast] | several | - | - | -
Phosphoglycerate: Pi antiporter, chloroplast | 2-Phospho-D-glycerate [cytoplasm] + Phosphate [chloroplast] <=> 2-Phospho-D-glycerate [chloroplast] + Phosphate [cytoplasm] | several | - | 307006 or 305437 or 308968 or 303313 | -
6-Phosphogluconate: Pi antiporter | 6-Phospho-D-gluconate [cytoplasm] + Phosphate [chloroplast] <=> 6-Phospho-D-gluconate [chloroplast] + Phosphate [cytoplasm] | several | - | - | -
Ribulose-5-phosphate: Pi antiporter | Phosphate [chloroplast] + D-Ribulose 5-phosphate [cytoplasm] <=> Phosphate [cytoplasm] + D-Ribulose 5-phosphate [chloroplast] | several | - | - | -
Xylulose-5-phosphate: Pi antiporter | Phosphate [chloroplast] + D-Xylulose 5-phosphate [cytoplasm] <=> Phosphate [cytoplasm] + D-Xylulose 5-phosphate [chloroplast] | several | - | - | -
1-EPA-2-lysophosphatic acid transport to plastid from cytoplasm | 1-(5Z,8Z,11Z,14Z,17Z)-Eicosapentaenoyl-sn-glycerol-3-phosphate [cytoplasm] => 1-5,8,11,14,17-Icosapentaenoyl-sn-glycerol-3-phosphate [chloroplast] | several | - | - | -
Glycerol-3-galactose transport to cytosol from plastid | 3-beta-D-Galactosyl-sn-glycerol [chloroplast] <=> 3-beta-D-Galactosyl-sn-glycerol [cytoplasm] | several | - | - | -
Glycerol-3-digalactose transport to cytosol from plastid | 3-(6-O-alpha-D-galactosyl-beta-D-Galactosyl)-sn-glycerol [chloroplast] <=> 3-(6-O-alpha-D-galactosyl-beta-D-Galactosyl)-sn-glycerol [cytoplasm] | several | - | - | -
Ascorbate transport between plastid and cytosol | L-Ascorbate [cytoplasm] <=> L-Ascorbate [chloroplast] | several | - | - | -
Ascorbate exchange, thylakoid | L-Ascorbate [chloroplast] => L-Ascorbate [thylakoid lumen] | several | - | - | -
Nonaprenyl diphosphate transport between mitochonria and plastid | All-trans-Nonaprenyl diphosphate [mitochondrion] <=> All-trans-Nonaprenyl diphosphate [chloroplast] | several | - | - | -
Pyridoxal-5-phosphate transport between plastid and cytosol | Pyridoxal phosphate [cytoplasm] <=> Pyridoxal phosphate [chloroplast] | several | - | - | -
4-amino-5-hydroxymethyl-2-methylpyrimidine transport between plastid and cytosol | 4-Amino-5-hydroxymethyl-2-methylpyrimidine [cytoplasm] <=> 4-Amino-5-hydroxymethyl-2-methylpyrimidine [chloroplast] | several | - | - | -
1,4-Dihydroxy-2-naphthoate transport from peroxisome to plastid | 1,4-Dihydroxy-2-naphthoate [peroxisome] <=> 1,4-Dihydroxy-2-naphthoate [chloroplast] | several | - | - | -
Amino acid transporter (Cys-L), chloroplast | L-Cysteine [chloroplast] + H+ [chloroplast] <=> L-Cysteine [cytoplasm] + H+ [cytoplasm] | several | - | 307217 or 305002 | -
Amino acid transporter (Lys-L), chloroplast | H+ [chloroplast] + L-Lysine [chloroplast] <=> H+ [cytoplasm] + L-Lysine [cytoplasm] | several | - | 310877 | -
Amino acid transporter (Phe-L), chloroplast | H+ [chloroplast] + L-Phenylalanine [chloroplast] <=> H+ [cytoplasm] + L-Phenylalanine [cytoplasm] | several | - | 307217 or 305002 | -
Chorismate transport via diffusion, chloroplast | Chorismate [cytoplasm] <=> Chorismate [chloroplast] | several | - | - | -
4-Methyl-2-oxopentanoate transport, chloroplast | 4-Methyl-2-oxopentanoate [cytoplasm] <=> 4-Methyl-2-oxopentanoate [chloroplast] | several | - | - | -
3-Carboxy-4-methyl-2-oxopentanoate transport, chloroplast | 3-Carboxy-4-methyl-2-oxopentanoate [cytoplasm] <=> 3-Carboxy-4-methyl-2-oxopentanoate [chloroplast] | several | - | - | -
3-Methyl-2-oxopentanoate transport, chloroplast | (S)-3-Methyl-2-oxopentanoic acid [cytoplasm] <=> (S)-3-Methyl-2-oxopentanoic acid [chloroplast] | several | - | - | -
2-Oxobutanoate transport, chloroplast | 2-Oxobutanoate [cytoplasm] <=> 2-Oxobutanoate [chloroplast] | several | - | - | -
Anthranilate transport via diffusion, chloroplast | Anthranilate [cytoplasm] <=> Anthranilate [chloroplast] | several | - | - | -
Phosphate transport, chloroplast | H+ [cytoplasm] + Phosphate [cytoplasm] <=> H+ [chloroplast] + Phosphate [chloroplast] | several | - | 305770 | -
Sulfate transport, chloroplast | 2 H+ [cytoplasm] + Sulfate [cytoplasm] <=> 2 H+ [chloroplast] + Sulfate [chloroplast] | several | - | - | -
ADP/ATP antiport, chloroplast | ADP [cytoplasm] + ATP [chloroplast] => ADP [chloroplast] + ATP [cytoplasm] | several | - | 305841 | - Closed in the default model.
FMN transport from the cytosol to the plastid | Flavin mononucleotide [cytoplasm] => Flavin mononucleotide [chloroplast] | several | - | - | -
Thiamine transport to the cytosol from the plastid | Thiamine [chloroplast] => Thiamine [cytoplasm] | several | - | - | -
Thiamine diphosphate transport from the cytosol to the plastid | Thiamin diphosphate [cytoplasm] => Thiamin diphosphate [chloroplast] | several | - | - | -
Biotin transport from the cytosol to the plastid | Biotin [cytoplasm] => Biotin [chloroplast] | several | - | - | -
S-adenosyl methionine transport from the cytosol to the plastid | S-Adenosyl-L-methionine [cytoplasm] => S-Adenosyl-L-methionine [chloroplast] | several | - | 311074 | -
UTP transport from cytosol to the chloroplast | UTP [cytoplasm] => UTP [chloroplast] | several | - | - | -
UDP transport from chloroplast to the cytosol | UDP [chloroplast] => UDP [cytoplasm] | several | - | - | -
GTP transport from cytosol to the chloroplast | GTP [cytoplasm] => GTP [chloroplast] | several | - | - | -
Glyoxylate transport from chloroplast to the cytosol | Glyoxylate [chloroplast] => Glyoxylate [cytoplasm] | several | - | - | -
5-Amino-1-(5-phospho-D-ribosyl)imidazole transport between the cytosol and chloroplast | 5-Amino-1-(5-phospho-D-ribosyl)imidazole [cytoplasm] <=> 5-Amino-1-(5-phospho-D-ribosyl)imidazole [chloroplast] | several | - | - | -
Hydrogen sulfide diffusion between the cytosol and chloroplast | Hydrogen sulfide [chloroplast] => Hydrogen sulfide [cytoplasm] | several | - | - | -
Biliverdin transport from cytosol to the chloroplast | Biliverdin [cytoplasm] => Biliverdin [chloroplast] | several | - | - | -
L-methionine transport from chloroplast to the cytosol | L-Methionine [chloroplast] => L-Methionine [cytoplasm] | several | - | - | -
myo-Inositol transport from chloroplast to the cytosol | myo-Inositol [chloroplast] => myo-Inositol [cytoplasm] | several | - | - | -
Adenosine 5"-phosphosulfate transport, chloroplast | Adenylyl sulfate [cytoplasm] <=> Adenylyl sulfate [chloroplast] | several | - | - | -
Plastid nucleotide transporter (CTP/ATP antiport) | ATP [chloroplast] + CTP [cytoplasm] <=> ATP [cytoplasm] + CTP [chloroplast] | several | - | 305841 | -
ADP:H+ symporter, chloroplast | ADP [cytoplasm] + H+ [cytoplasm] <=> ADP [chloroplast] + H+ [chloroplast] | several | - | 303048 | -
Uroporphyrinogen III transport out of chloroplast into the cytosol | Uroporphyrinogen III [chloroplast] => Uroporphyrinogen III [cytoplasm] | several | - | - | -
Lipoamide transport from the cytosol to the chloroplast | Lipoamide [cytoplasm] => Lipoamide [chloroplast] | several | - | - | -
5"-Deoxyadenosine transport from the chloroplast to the cytosol | 5-Deoxyadenosine [chloroplast] => 5"-Deoxyadenosine [cytoplasm] | several | - | - | -
THMPPP transport from the cytosol to the chloroplast | Thiamin triphosphate [cytoplasm] => Thiamin triphosphate [chloroplast] | several | - | - | -
1D-myo-Inositol 3-phosphate transport from the cytosol to the chloroplast | 1D-myo-Inositol 3-phosphate [cytoplasm] => 1D-myo-Inositol 3-phosphate [chloroplast] | several | - | - | -
Ornithine transport from the cytosol to the chloroplast | Ornithine [cytoplasm] <=> Ornithine [chloroplast] | several | - | - | -
Pyridoxine phosphate transport from the cytosol to the chloroplast | Pyridoxine phosphate [cytoplasm] => Pyridoxine phosphate [chloroplast] | several | - | - | -
alpha-D-Ribose 1-phosphate transport from the cytosol to the chloroplast | alpha-D-Ribose 1-phosphate [cytoplasm] => alpha-D-Ribose 1-phosphate [chloroplast] | several | - | - | -
Coproporphyrinogen III transport from the cytosol to the chloroplast | Coproporphyrinogen III [cytoplasm] => Coproporphyrinogen III [chloroplast] | several | - | - | -
Chloride:proton antiporter (2:1) | Chloride [cytoplasm] + H+ [chloroplast] <=> Chloride [chloroplast] + H+ [cytoplasm] | several | - | 305366 | -
Chloride:proton antiporter (2:1) | Chloride [cytoplasm] + H+ [mitochondrion] <=> Chloride [mitochondrion] + H+ [cytoplasm] | several | - | 300695 | -
3-Phosphoadenylyl sulfate transport out of chloroplast into the cytosol | 3-Phosphoadenylyl sulfate [chloroplast] => 3-Phosphoadenylyl sulfate [cytoplasm] | several | - | - | -
UDP-6-sulfoquinovose | UDP-6-sulfoquinovose [chloroplast] => UDP-6-sulfoquinovose [cytoplasm] | several | - | - | -
Dehydroascorbate exchange, thylakoid | Dehydroascorbate [thylakoid lumen] => Dehydroascorbate [chloroplast] | several | - | - | -
Sodium-dependent pyruvate transporter, chloroplast | Sodium cation [cytoplasm] + Pyruvate [cytoplasm] <=> Sodium cation [chloroplast] + Pyruvate [chloroplast] | several | - | 303775 | -
Na/HCO3 cotransport, chloroplast | Bicarbonate [cytoplasm] + Sodium cation [cytoplasm] <=> Bicarbonate [chloroplast] + Sodium cation [chloroplast] | several | - | 305910 | -
Alanine:Na+ symporter, chloroplast | L-Alanine [chloroplast] + Sodium cation [chloroplast] <=> L-Alanine [cytoplasm] + Sodium cation [cytoplasm] | several | - | 305039 or 302456 | -
Asparagine:Na+ symporter, chloroplast | L-Asparagine [chloroplast] + Sodium cation [chloroplast] <=> L-Asparagine [cytoplasm] + Sodium cation [cytoplasm] | several | - | 305039 | -
Amino acid transporter (Val-L), chloroplast | Sodium cation [chloroplast] + L-Valine [chloroplast] <=> Sodium cation [cytoplasm] + L-Valine [cytoplasm] | several | - | 310877 | -
Amino acid transporter (Leu-L), chloroplast | L-Leucine [chloroplast] + Sodium cation [chloroplast] <=> L-Leucine [cytoplasm] + Sodium cation [cytoplasm] | several | - | 307217 or 305002 | -
Amino acid transporter (Ile-L), chloroplast | L-Isoleucine [chloroplast] + Sodium cation [chloroplast] <=> L-Isoleucine [cytoplasm] + Sodium cation [cytoplasm] | several | - | 307217 or 305002 | -

Genes: 303775, 307006, 305437, 308968, 303313, 305910, 305039, 302456, 307217, 305002, 310877, 305770, 305841, 311074, 303048, 305366, 300695